AGORA2 Streptococcus pneumoniae SPN032672: genome-scale metabolic model of Streptococcus pneumoniae SPN032672 (version 2.01)
AGORA2 reconstructs the metabolism of human-associated microbes: drafts from KBase/ModelSEED refined with the DEMETER pipeline (Heinken et al. 2023, PMID 36658342).

The model has 1101 reactions, 947 metabolites and 648 genes. Metabolites by compartment: cytosol 805, extracellular space 142.

Subsystems (reactions, genes):
- Exchange/demand reaction: 156, 109
- Transport, extracellular: 142, 130
- Glycerophospholipid metabolism: 123, 15
- Fatty acid synthesis: 92, 3
- Nucleotide interconversion: 53, 24
- Cell wall biosynthesis: 52, 21
- Glycolysis/gluconeogenesis: 30, 30
- Folate metabolism: 23, 17
- Valine, leucine, and isoleucine metabolism: 22, 12
- Pyrimidine synthesis: 22, 15
- Methionine and cysteine metabolism: 20, 21
- Starch and sucrose metabolism: 20, 9
- Ubiquinone and other terpenoid-quinone biosynthesis: 18, 1
- Peptide metabolism: 18, 2
- Pentose phosphate pathway: 18, 16
- Pyruvate metabolism: 15, 18
- Arginine and proline metabolism: 14, 10
- Aminosugar metabolism: 13, 18
- Glycine, serine, alanine, and threonine metabolism: 12, 10
- NAD metabolism: 12, 8
- Vitamin B12 metabolism: 11, 1
- Purine synthesis: 11, 9
- Vitamin B2 metabolism: 11, 9
- Phenylalanine metabolism: 11, 12
- Galactose metabolism: 10, 11
- CoA synthesis: 9, 11
- Terpenoid backbone biosynthesis: 9, 1
- Thiamine metabolism: 9, 12
- Lysine metabolism: 8, 8
- Alanine and aspartate metabolism: 8, 9
- Tryptophan metabolism: 8, 11
- Plant polysaccharide degradation: 8, 1
- Purine catabolism: 7, 6
- Heme synthesis: 7, 2
- Pyrimidine catabolism: 7, 7
- Fructose and mannose metabolism: 7, 7
- Pentose and glucuronate interconversions: 6, 4
- Glutamate metabolism: 6, 5
- Glutathione metabolism: 5, 3
- Drug metabolism: 5, 3
- Squalene and cholesterol synthesis: 5, 5
- Nucleotide salvage pathway: 4, 4
- Reactions with no subsystem: 4, 5
- Urea cycle: 4, 2
- Vitamin B6 metabolism: 3, 4
- Tetrahydrobiopterin metabolism: 3, 2
- Cholesterol metabolism: 3, 2
- Hyaluronan metabolism: 3, 0
- Inositol phosphate metabolism: 3, 1
- Propanoate metabolism: 3, 4
- Tyrosine metabolism: 3, 4
- Butanoate metabolism: 2, 5
- Fatty acid oxidation: 2, 3
- Citric acid cycle: 2, 0
- Nucleotide sugar metabolism: 2, 3
- tRNA Charging: 2, 1
- ROS detoxification: 2, 2
- Benzoate degradation: 1, 1
- Ascorbate and aldarate metabolism: 1, 1
- Biotin metabolism: 1, 3
- Lipopolysaccharide biosynthesis: 1, 1
- Miscellaneous: 1, 1
- Biosynthesis of siderophore group nonribosomal peptides: 1, 1
- Glyoxylate and dicarboxylate metabolism: 1, 1
- Oxidative phosphorylation: 1, 1
- Lipoate metabolism: 1, 1
- Others: 1, 2
- Sulfur metabolism: 1, 2
- Methane metabolism: 1, 0
- Unassigned: 1, 4